Cardiolipin Biosynthesis CL(i-13:0/i-21:0/a-13:0/i-17:0) (SMP0059867, PW060811)

Organism: Homo sapiens
Category: Disease

Summary:
Cardiolipin (CL) is an important component of the inner mitochondrial membrane where it constitutes about 20% of the total lipid composition. It is essential for the optimal function of numerous enzymes that are involved in mitochondrial energy metabolism. (Wikipedia) Cardiolipin biosynthesis occurs mainly in the mitochondria, but there also exists an alternative synthesis route for CDP-diacylglycerol that takes place in the endoplasmic reticulum. This second route may supplement this pathway. All membrane-localized enzymes are coloured dark green in the image. First, dihydroxyacetone phosphate (or glycerone phosphate) from glycolysis is used by the cytosolic enzyme glycerol-3-phosphate dehydrogenase [NAD(+)] to synthesize sn-glycerol 3-phosphate. Second, the mitochondrial outer membrane enzyme glycerol-3-phosphate acyltransferase esterifies an acyl-group to the sn-1 position of sn-glycerol 3-phosphate to form 1-acyl-sn-glycerol 3-phosphate (lysophosphatidic acid or LPA). Third, the enzyme 1-acyl-sn-glycerol-3-phosphate acyltransferase converts LPA into phosphatidic acid (PA or 1,2-diacyl-sn-glycerol 3-phosphate) by esterifying an acyl-group to the sn-2 position of the glycerol backbone. PA is then transferred to the inner mitochondrial membrane to continue cardiolipin synthesis. Fourth, magnesium-dependent phosphatidate cytidylyltransferase catalyzes the conversion of PA into CDP-diacylglycerol. Fifth, CDP-diacylglycerol--glycerol-3-phosphate 3-phosphatidyltransferase synthesizes phosphatidylglycerophosphate (PGP). Sixth, phosphatidylglycerophosphatase and protein-tyrosine phosphatase dephosphorylates PGP to form phosphatidylglycerol (PG). Last, cardiolipin synthase catalyzes the synthesis of cardiolipin by transferring a phosphatidyl group from a second CDP-diacylglycerol to PG. It requires a divalent metal cation cofactor. Newly synthesized cardiolipins undergo remodeling, a process carried out by the enzyme tafazzin. A mutated tafazzin gene disrupts this post-synthetic remodeling and causes Barth syndrome (BTHS), an X-linked human disease (PMID: 16973164). BTHS patients seem to lack acyl specificity and consequently, many potential cardiolipin species can exist (PMID: 16226238).

Reactions:
1. NADH + Dihydroxyacetone phosphate + Hydrogen Ion => NAD + Glycerol 3-phosphate; catalyst: Glycerol-3-phosphate dehydrogenase [NAD(+)], cytoplasmic (GPD1)
2. Isotridecanoyl-CoA + Glycerol 3-phosphate => Coenzyme A + LPA(i-13:0/0:0); catalyst: Glycerol-3-phosphate acyltransferase 1, mitochondrial (GPAM)
3. LPA(i-13:0/0:0) + Isoheneicosanoyl-CoA => Coenzyme A + PA(i-13:0/i-21:0); catalyst: 1-acyl-sn-glycerol-3-phosphate acyltransferase epsilon (AGPAT5)
4. Cytidine triphosphate + PA(i-13:0/i-21:0) => CDP-DG(i-13:0/i-21:0) + Pyrophosphate; catalyst: Phosphatidate cytidylyltransferase 2 (CDS2); EC 2.7.7.41
5. CDP-DG(i-13:0/i-21:0) + Glycerol 3-phosphate => Cytidine monophosphate + PGP(i-13:0/i-21:0); catalyst: CDP-diacylglycerol--glycerol-3-phosphate 3-phosphatidyltransferase, mitochondrial (PGS1); EC 2.7.8.5
6. PGP(i-13:0/i-21:0) + Water => PG(i-13:0/i-21:0) + Phosphate; catalyst: Phosphatidylglycerophosphatase and protein-tyrosine phosphatase 1 (PTPMT1)
7. PG(i-13:0/i-21:0) + CDP-DG(a-13:0/i-17:0) => Cytidine monophosphate + CL(i-13:0/i-21:0/a-13:0/i-17:0); catalyst: Cardiolipin synthase (CRLS1)

Linked pathways:
Glycolysis via Dihydroxyacetone phosphate

Proteins:
Phosphatidate cytidylyltransferase 2 (CDS2, O95674); Cardiolipin synthase (CRLS1, Q9UJA2); CDP-diacylglycerol--glycerol-3-phosphate 3-phosphatidyltransferase, mitochondrial (PGS1, Q32NB8); Glycerol-3-phosphate acyltransferase 1, mitochondrial (GPAM, Q9HCL2); Glycerol-3-phosphate dehydrogenase [NAD(+)], cytoplasmic (GPD1, P21695); Phosphatidylglycerophosphatase and protein-tyrosine phosphatase 1 (PTPMT1, Q8WUK0); 1-acyl-sn-glycerol-3-phosphate acyltransferase epsilon (AGPAT5, Q9NUQ2)

Metabolites:
CDP-DG(a-13:0/i-17:0); CDP-DG(i-13:0/i-21:0); CL(i-13:0/i-21:0/a-13:0/i-17:0); Coenzyme A; Cytidine monophosphate; Cytidine triphosphate; Dihydroxyacetone phosphate; Glycerol 3-phosphate; Hydrogen Ion; Isoheneicosanoyl-CoA; Isotridecanoyl-CoA; LPA(i-13:0/0:0); NAD; NADH; PA(i-13:0/i-21:0); PG(i-13:0/i-21:0); PGP(i-13:0/i-21:0); Phosphate; Pyrophosphate; Water

References:
PMID 16678169, PMID 21173190, PMID 22409430, PMID 18238778, PMID 16460752, PMID 24549054, PMID 7772607, PMID 14702039, PMID 17974005